D-Glutamine and D-glutamate metabolism in Lacticaseibacillus paracasei subsp. paracasei
Subsystem of Lactobacillus paracasei subsp. paracasei CNCM I-2877 (Tjmoutinho/Lactobacillus), a genome-scale metabolic model of Lacticaseibacillus paracasei subsp. paracasei. It holds 3 reactions and 4 genes.
The model file names no subsystems; reactions are grouped by the subsystem or pathway that their identifiers have in BiGG, VMH, KEGG or MetaCyc, so a group may be only a fragment of its pathway.

- L-Glutamate <=> D-Glutamate in the cytosol. glutamate racemase (EC 5.1.1.3), encoded by 1256195_._3_._peg_._1592 or 1256195_._3_._peg_._2777.
- ATP + D-Glutamate + UDP-N-acetylmuramoyl-L-alanine => ADP + Phosphate + H+ + UDP-N-acetylmuramoyl-L-alanyl-D-glutamate in the cytosol. UDP-N-acetylmuramoyl-L-alanine:D-glutamate ligase(ADP-forming) (EC 6.3.2.9), encoded by 1256195_._3_._peg_._2092 or 1256195_._3_._peg_._2093.
- ATP + L-Alanine + UDP-MurNAc => ADP + Phosphate + H+ + UDP-N-acetylmuramoyl-L-alanine in the cytosol. UDP-N-acetylmuramate:L-alanine ligase (ADP-forming) (EC 6.3.2.8), no gene assigned.

Genes: 1256195_._3_._peg_._2092, 1256195_._3_._peg_._2093, 1256195_._3_._peg_._1592, 1256195_._3_._peg_._2777